recon3d_qflux_pre190612 (kemplab/FBA-pipeline): Vitamin B2 metabolism
Organism: Homo sapiens
9 reactions and 10 genes.

1. FAD Diphosphatase (FADDP), EC 3.6.1.9
   Water + Flavin Adenine Dinucleotide Oxidized → 2 Proton + Flavin Mononucleotide + Adenosine Monophosphate  (cytosol)
   Genes: (ENPP1) or (ENPP3)

2. Acid Phosphatase (FMN) (ACP1_FMN_), EC 3.1.3.2
   Water + Flavin Mononucleotide → Orthophosphate + Riboflavin  (cytosol)
   Genes: (ACP6) or (ACP1) or (ACP5) or (ACP3)
   Note: INVALID ECO TERM: IFH

3. Riboflavin Kinase (RBFK), EC 2.7.1.26
   Adenosine Triphosphate + Riboflavin → Proton + Adenosine Diphosphate + Flavin Mononucleotide  (cytosol)
   Genes: RFK

4. FMN Adenylyltransferase (FMNAT), EC 2.7.7.2
   Proton + Adenosine Triphosphate + Flavin Mononucleotide → Diphosphate + Flavin Adenine Dinucleotide Oxidized  (cytosol)
   Genes: FLAD1

5. RE3347C, EC 1.5.1.29
   Proton + Nicotinamide Adenine Dinucleotide - Reduced + Flavin Adenine Dinucleotide Oxidized ⇌ Nicotinamide Adenine Dinucleotide + Flavin Adenine Dinucleotide Reduced  (cytosol)

6. FAD Diphosphatase (FADDPle), EC 3.6.1.18, 3.6.1.9
   Water + Flavin Adenine Dinucleotide Oxidized → 2 Proton + Adenosine Monophosphate + Flavin Mononucleotide  (extracellular space)
   Genes: ENPP1

7. Ferroxidase (FERO), EC 1.16.3.1
   Oxygen + 4 Proton + 4 Iron (Fe2+) → 2 Water + 4 Iron (Fe3+)  (cytosol)
   Genes: HEPH

8. 5-Nucleotidase (dTMP) (NTD5_a), EC 3.1.3.35, 3.1.3.5, 3.1.3.89
   Water + Nicotinamide Ribotide → Orthophosphate + N-Ribosylnicotinamide  (cytosol)
   Note: taken from RBC model

9. FADH2:NADP+ Oxidoreductase (HMR_6511), EC 1.5.1.30
   Proton + Nicotinamide Adenine Dinucleotide Phosphate - Reduced + Flavin Adenine Dinucleotide Oxidized → Nicotinamide Adenine Dinucleotide Phosphate + Flavin Adenine Dinucleotide Reduced  (cytosol)
   Genes: BLVRB

Genes: ACP6, ACP1, ACP5, ACP3, ENPP1, ENPP3, HEPH, FLAD1, RFK, BLVRB